Methane metabolism in Cellulophaga baltica 18
Subsystem of KBase model GCF_000468615.2, a genome-scale metabolic model of Cellulophaga baltica 18. It holds 4 reactions and 5 genes.
The model file names no subsystems; reactions are grouped by the subsystem or pathway that their identifiers have in BiGG, VMH, KEGG or MetaCyc, so a group may be only a fragment of its pathway.

1. D-arabino-hex-3-ulose-6-phosphate isomerase (rxn03644_c0), EC 5.3.1.27
   D-arabino-6-Phospho-hex-3-ulose <-> D-fructose-6-phosphate  (cytosol)
   Genes: hxlB

2. ATP:D-fructose-6-phosphate 1-phosphotransferase (rxn00545_c0), EC 2.7.1.11
   ATP + D-fructose-6-phosphate <-> ADP + H+ + D-fructose-1,6-bisphosphate  (cytosol)
   Genes: pfkA and M666_RS17400

3. D-Fructose-1,6-bisphosphate 1-phosphohydrolase (rxn00549_c0), EC 3.1.3.11
   H2O + D-fructose-1,6-bisphosphate -> Phosphate + D-fructose-6-phosphate  (cytosol)
   Genes: fbp

4. D-fructose-1,6-bisphosphate D-glyceraldehyde-3-phosphate-lyase (glycerone-phosphate-forming) (rxn00786_c0), EC 4.1.2.13
   D-fructose-1,6-bisphosphate <-> Glycerone-phosphate + Glyceraldehyde3-phosphate  (cytosol)
   Genes: fbaA